Threonine and Lysine Metabolism in Pseudomonas putida KT2440
Subsystem of m9-EX_glc_e:7.44-controlContext_Model (extrevaro/e-merlin), a genome-scale metabolic model of Pseudomonas putida KT2440. It holds 16 reactions and 20 genes.
The model file names no subsystems; reactions are grouped by the subsystem or pathway that their identifiers have in BiGG, VMH, KEGG or MetaCyc, so a group may be only a fragment of its pathway.

1. Aspartate kinase (ASPK), EC 2.7.2.4
   ATP C10H12N5O13P3 + L-Aspartate ⇌ 4-Phospho-L-aspartate + ADP C10H12N5O10P2  (cytosol)
   Genes: PP_4473

2. Aspartate-semialdehyde dehydrogenase (ASAD), EC 1.2.1.11
   L-Aspartate 4-semialdehyde + NADP+ + Phosphate ⇌ 4-Phospho-L-aspartate + H+ + NADPH  (cytosol)
   Genes: PP_1989

3. Homoserine dehydrogenase (NADPH) (HSDy), EC 1.1.1.3
   L-Homoserine + NADP+ ⇌ L-Aspartate 4-semialdehyde + H+ + NADPH  (cytosol)
   Genes: PP_0664 or PP_1470

4. Dihydrodipicolinate synthase (DHDPS)
   L-Aspartate 4-semialdehyde + Pyruvate → 2,3-Dihydrodipicolinate + H+ + 2 H2O  (cytosol)
   Genes: PP_1237

5. Dihydrodipicolinate reductase (NADPH) (DHDPRy), EC 1.3.1.26
   2,3-Dihydrodipicolinate + H+ + NADPH → NADP+ + 2,3,4,5-Tetrahydrodipicolinate  (cytosol)
   Genes: PP_4725

6. Tetrahydrodipicolinate succinylase (THDPS), EC 2.3.1.117
   H2O + Succinyl-CoA + 2,3,4,5-Tetrahydrodipicolinate → CoA + N-Succinyl-2-L-amino-6-oxoheptanedioate  (cytosol)
   Genes: PP_1530

7. Succinyldiaminopimelate transaminase (SDPTA), EC 2.6.1.17
   2-Oxoglutarate + N-Succinyl-LL-2,6-diaminoheptanedioate ⇌ L-Glutamate + N-Succinyl-2-L-amino-6-oxoheptanedioate  (cytosol)
   Genes: PP_1588 or PP_4481

8. Homoserine kinase (HSK), EC 2.7.1.39
   ATP C10H12N5O13P3 + L-Homoserine → ADP C10H12N5O10P2 + H+ + O-Phospho-L-homoserine  (cytosol)
   Genes: PP_0121

9. Threonine synthase (THRS), EC 4.2.3.1
   H2O + O-Phospho-L-homoserine → Phosphate + L-Threonine  (cytosol)
   Genes: PP_0662 or PP_1471

10. Threonine aldolase (THRA), EC 4.1.2.48, 4.1.2.5
   L-Threonine ⇌ Acetaldehyde + Glycine  (cytosol)
   Genes: PP_0321

11. L-allo-Threonine Aldolase (THRA2)
   L-Allo-threonine ⇌ Acetaldehyde + Glycine  (cytosol)
   Genes: PP_0321

12. Succinyl-diaminopimelate desuccinylase (SDPDS), EC 3.5.1.18
   H2O + N-Succinyl-LL-2,6-diaminoheptanedioate → LL-2,6-Diaminoheptanedioate + Succinate  (cytosol)
   Genes: PP_1525

13. Diaminopimelate epimerase (DAPE), EC 5.1.1.7
   LL-2,6-Diaminoheptanedioate ⇌ Meso-2,6-Diaminoheptanedioate  (cytosol)
   Genes: PP_3790 or PP_5228

14. Diaminopimelate decarboxylase (DAPDC), EC 4.1.1.20
   Meso-2,6-Diaminoheptanedioate + H+ → CO2 + L-Lysine  (cytosol)
   Genes: PP_2077 or PP_5227

15. Lysine decarboxylase (LYSDC), EC 4.1.1.18
   H+ + L-Lysine → 1,5-Diaminopentane + CO2  (cytosol)
   Genes: PP_4140

16. L-allo-threonine dehydrogenase (ATHRDHr), EC 1.1.1.381
   L-Allo-threonine + NADP+ ⇌ L-2-Amino-3-oxobutanoate + H+ + NADPH  (cytosol)
   Genes: PP_4862

Genes: PP_1989, PP_4473, PP_4725, PP_1237, PP_0664, PP_1470, PP_0121, PP_4140, PP_1525, PP_1588, PP_4481, PP_1530, PP_0321, PP_0662, PP_1471, PP_4862, PP_2077, PP_5227, PP_3790, PP_5228